A KEGG organism pathway
Organism: Pseudoalteromonas spongiae (Prokaryotes > Bacteria > other Gammaproteobacteria > Pseudoalteromonas)
Projected from a reference pathway through KEGG orthologs, so not all of it need apply to this organism.

## Reaction sequence 1
1. ADP => dADP. dADP + Thioredoxin disulfide + H2O <=> Thioredoxin + ADP (R02017, EC 1.17.4.1). Catalysed by ribonucleoside-diphosphate reductase alpha chain: nrdA (PSPO_a1665); ribonucleoside-diphosphate reductase beta chain: nrdB (PSPO_a1666).
2. dADP <=> dATP. ATP + dADP <=> ADP + dATP (R01137, EC 2.7.4.6). Catalysed by nucleoside-diphosphate kinase: ndk (PSPO_a0705).
3. New starting compound: GDP => dGDP. dGDP + Thioredoxin disulfide + H2O <=> GDP + Thioredoxin (R02019, EC 1.17.4.1). Catalysed by ribonucleoside-diphosphate reductase alpha chain: nrdA; ribonucleoside-diphosphate reductase beta chain: nrdB.
4. dGDP <=> dGTP. ATP + dGDP <=> ADP + dGTP (R01857, EC 2.7.4.6). Catalysed by nucleoside-diphosphate kinase: ndk.
5. New starting compound: CDP => dCDP. dCDP + Thioredoxin disulfide + H2O <=> Thioredoxin + CDP (R02024, EC 1.17.4.1). Catalysed by ribonucleoside-diphosphate reductase alpha chain: nrdA; ribonucleoside-diphosphate reductase beta chain: nrdB.
6. dCDP <=> dCTP. ATP + dCDP <=> ADP + dCTP (R02326, EC 2.7.4.6). Catalysed by nucleoside-diphosphate kinase: ndk.
7. New starting compound: UDP <=> dUDP. dUDP + Thioredoxin disulfide + H2O <=> Thioredoxin + UDP (R02018, EC 1.17.4.1). Catalysed by ribonucleoside-diphosphate reductase alpha chain: nrdA; ribonucleoside-diphosphate reductase beta chain: nrdB.
8. dUDP <=> dUTP. ATP + dUDP <=> ADP + dUTP (R02331, EC 2.7.4.6). Catalysed by nucleoside-diphosphate kinase: ndk.

## Reaction sequence 2
1. IMP => Xanthosine 5'-phosphate. IMP + NAD+ + H2O <=> Xanthosine 5'-phosphate + NADH + H+ (R01130, EC 1.1.1.205). Catalysed by IMP dehydrogenase: guaB (PSPO_a2511).
2. Xanthosine 5'-phosphate => GMP. ATP + Xanthosine 5'-phosphate + Ammonia <=> AMP + Diphosphate + GMP (R01230, EC 6.3.5.2). Catalysed by GMP synthase (glutamine-hydrolysing): guaA (PSPO_a2510). Alternatively: ATP + Xanthosine 5'-phosphate + L-Glutamine + H2O <=> AMP + Diphosphate + GMP + L-Glutamate (R01231, EC 6.3.5.2). Catalysed by GMP synthase (glutamine-hydrolysing): guaA.
3. GMP <=> GDP. ATP + GMP <=> ADP + GDP (R00332, EC 2.7.4.8). Catalysed by guanylate kinase: gmk (PSPO_a0517).
4. GDP <=> GTP. ATP + GDP <=> ADP + GTP (R00330, EC 2.7.4.6). Catalysed by nucleoside-diphosphate kinase: ndk.

## Reaction sequence 3
1. UMP <=> UDP. ATP + UMP <=> ADP + UDP (R00158, EC 2.7.4.22). Catalysed by uridylate kinase: pyrH (PSPO_a2122).
2. UDP <=> UTP. ATP + UDP <=> ADP + UTP (R00156, EC 2.7.4.6). Catalysed by nucleoside-diphosphate kinase: ndk.
3. UTP => CTP. ATP + UTP + Ammonia <=> ADP + Orthophosphate + CTP (R00571, EC 6.3.4.2). Catalysed by CTP synthase: pyrG (PSPO_a0853). Alternatively: ATP + UTP + L-Glutamine + H2O <=> ADP + Orthophosphate + CTP + L-Glutamate (R00573, EC 6.3.4.2). Catalysed by CTP synthase: pyrG.
4. CTP <=> CDP. ATP + CDP <=> ADP + CTP (R00570, EC 2.7.4.6). Catalysed by nucleoside-diphosphate kinase: ndk.

## Reaction sequence 4
1. IMP => N6-(1,2-Dicarboxyethyl)-AMP. GTP + IMP + L-Aspartate <=> GDP + Orthophosphate + N6-(1,2-Dicarboxyethyl)-AMP (R01135, EC 6.3.4.4). Catalysed by adenylosuccinate synthase: purA (PSPO_a0508).
2. N6-(1,2-Dicarboxyethyl)-AMP => AMP. N6-(1,2-Dicarboxyethyl)-AMP <=> Fumarate + AMP (R01083, EC 4.3.2.2). Catalysed by adenylosuccinate lyase: purB (PSPO_a1539).
3. AMP <=> ADP. ATP + AMP <=> 2 ADP (R00127, EC 2.7.4.3). Catalysed by adenylate kinase: adk (PSPO_a1940).
4. ADP <=> ATP. ATP + NDP <=> ADP + Nucleoside triphosphate (R00331, EC 2.7.4.6). Catalysed by nucleoside-diphosphate kinase: ndk.

## Reaction sequence 5 (genes listed for only part of it)
1. UDP <=> dUDP. Reaction R02018 (nrdA, nrdB), as in step 7 of reaction sequence 1.
2. dUDP <=> dUTP. Reaction R02331 (ndk), as in step 8 of reaction sequence 1.
3. dUTP => dUMP. Reaction R02100. No gene is listed for this step.
4. dUMP => dTMP. dUMP + 5,10-Methylenetetrahydrofolate <=> Dihydrofolate + dTMP (R02101, EC 2.1.1.45). Catalysed by thymidylate synthase: thyA (PSPO_a0860).
5. dTMP => dTDP. ATP + dTMP <=> ADP + dTDP (R02094, EC 2.7.4.9). Catalysed by dTMP kinase: tmk (PSPO_a1795).
6. dTDP <=> dTTP. ATP + dTDP <=> ADP + dTTP (R02093, EC 2.7.4.6). Catalysed by nucleoside-diphosphate kinase: ndk.

## Reaction sequence 6 (genes listed for only part of it)
1. AMP => IMP. Reaction R00181. No gene is listed for this step.
2. IMP => Inosine. IMP + H2O <=> Inosine + Orthophosphate (R01126, EC 3.1.3.5, 3.1.3.-). Catalysed by 5'/3'-nucleotidase: surE (PSPO_a0641); 5'-nucleotidase / UDP-sugar diphosphatase: cpdB (PSPO_a3012), ushA (PSPO_b0672); GMP/IMP 5'-nucleotidase: PSPO_a0210.
3. From the substrate of step 1: AMP => Adenosine. AMP + H2O <=> Adenosine + Orthophosphate (R00183, EC 3.1.3.5). Catalysed by 5'/3'-nucleotidase: surE; 5'-nucleotidase / UDP-sugar diphosphatase: cpdB, ushA.
4. Adenosine => Inosine. Adenosine + H2O <=> Inosine + Ammonia (R01560, EC 3.5.4.4). Catalysed by adenosine deaminase: add (PSPO_a0058); purine-nucleoside/S-methyl-5'-thioadenosine phosphorylase / adenosine deaminase: yfiH (PSPO_a0997).
5. Inosine <=> Hypoxanthine. Inosine + Orthophosphate <=> Hypoxanthine + alpha-D-Ribose 1-phosphate (R01863, EC 2.4.2.1). Catalysed by purine-nucleoside phosphorylase: deoD (PSPO_a3185), deoD (PSPO_b0047); purine-nucleoside/S-methyl-5'-thioadenosine phosphorylase / adenosine deaminase: yfiH.
6. Hypoxanthine => Xanthine. Reaction R01768 or R01769. No gene is listed for this step.
7. Xanthine => Urate. Reaction R02103 or R02107. No gene is listed for this step.

## Reaction sequence 7 (genes listed for only part of it)
1. GMP => Guanosine. GMP + H2O <=> Guanosine + Orthophosphate (R01227, EC 3.1.3.5, 3.1.3.-). Catalysed by 5'/3'-nucleotidase: surE; 5'-nucleotidase / UDP-sugar diphosphatase: cpdB, ushA; GMP/IMP 5'-nucleotidase: PSPO_a0210.
2. Guanosine <=> Guanine. Guanosine + Orthophosphate <=> Guanine + alpha-D-Ribose 1-phosphate (R02147, EC 2.4.2.1). Catalysed by purine-nucleoside phosphorylase: deoD; purine-nucleoside/S-methyl-5'-thioadenosine phosphorylase / adenosine deaminase: yfiH.
3. Guanine => Xanthine. Reaction R01676. No gene is listed for this step.
4. Xanthine => Urate. Reaction R02103 or R02107. No gene is listed for this step.

## Further reactions
- AMP => Adenine. AMP + H2O <=> Adenine + D-Ribose 5-phosphate (R00182, EC 3.2.2.4). Catalysed by pyrimidine/purine-5'-nucleotide nucleosidase: PSPO_b0904.
- Adenine <=> AMP. AMP + Diphosphate <=> Adenine + 5-Phospho-alpha-D-ribose 1-diphosphate (R00190, EC 2.4.2.7). Catalysed by adenine phosphoribosyltransferase: apt (PSPO_a2041).
- dGTP => Deoxyguanosine. dGTP + H2O <=> Deoxyguanosine + Triphosphate (R01856, EC 3.1.5.1). Catalysed by dGTPase: dgt (PSPO_a1768), dgt (PSPO_b0916).
- dGMP => Deoxyguanosine. dGMP + H2O <=> Deoxyguanosine + Orthophosphate (R01968, EC 3.1.3.5). Catalysed by 5'/3'-nucleotidase: surE; 5'-nucleotidase / UDP-sugar diphosphatase: cpdB, ushA.
- Deoxyguanosine <=> Guanine. Deoxyguanosine + Orthophosphate <=> Guanine + 2-Deoxy-D-ribose 1-phosphate (R01969, EC 2.4.2.1). Catalysed by purine-nucleoside phosphorylase: deoD.
- dGMP <=> dGDP. ATP + dGMP <=> ADP + dGDP (R02090, EC 2.7.4.8). Catalysed by guanylate kinase: gmk.
- CMP => Cytosine. CMP + H2O <=> Cytosine + D-Ribose 5-phosphate (R00510, EC 3.2.2.10). Catalysed by pyrimidine/purine-5'-nucleotide nucleosidase: PSPO_b0904.
- UMP => Uridine. UMP + H2O <=> Uridine + Orthophosphate (R00963, EC 3.1.3.5, 3.1.3.-). Catalysed by 5'/3'-nucleotidase: surE; pyrimidine 5'-nucleotidase: PSPO_a0520; 5'-nucleotidase / UDP-sugar diphosphatase: cpdB, ushA.
- Uridine => UMP. ATP + Uridine <=> ADP + UMP (R00964, EC 2.7.1.48). Catalysed by uridine kinase: udk (PSPO_b0045).
- UMP => Uracil. UMP + H2O <=> Uracil + D-Ribose 5-phosphate (R12955, EC 3.2.2.10). Catalysed by pyrimidine/purine-5'-nucleotide nucleosidase: PSPO_b0904.
- Uridine => UMP. GTP + Uridine <=> GDP + UMP (R00968, EC 2.7.1.48). Catalysed by uridine kinase: udk.
- Uridine <=> Uracil. Uridine + Orthophosphate <=> Uracil + alpha-D-Ribose 1-phosphate (R01876, EC 2.4.2.3). Catalysed by uridine phosphorylase: udp (PSPO_b0951).
- CMP => Cytidine. CMP + H2O <=> Cytidine + Orthophosphate (R00511, EC 3.1.3.5, 3.1.3.-). Catalysed by 5'/3'-nucleotidase: surE; pyrimidine 5'-nucleotidase: PSPO_a0520; 5'-nucleotidase / UDP-sugar diphosphatase: cpdB, ushA.
- Cytidine => CMP. ATP + Cytidine <=> ADP + CMP (R00513, EC 2.7.1.48). Catalysed by uridine kinase: udk.
- CMP <=> CDP. ATP + CMP <=> ADP + CDP (R00512, EC 2.7.4.25). Catalysed by CMP/dCMP kinase: cmk (PSPO_a1659).
- Cytidine => CMP. GTP + Cytidine <=> GDP + CMP (R00517, EC 2.7.1.48). Catalysed by uridine kinase: udk.
- Cytidine => Uridine. Cytidine + H2O <=> Uridine + Ammonia (R01878, EC 3.5.4.5). Catalysed by cytidine deaminase: cdd (PSPO_b0952).
- dUMP => dUDP. ATP + dUMP <=> ADP + dUDP (R02098, EC 2.7.4.9). Catalysed by dTMP kinase: tmk.
- dUMP => Deoxyuridine. dUMP + H2O <=> Deoxyuridine + Orthophosphate (R02102, EC 3.1.3.5, 3.1.3.-). Catalysed by 5'/3'-nucleotidase: surE; pyrimidine 5'-nucleotidase: PSPO_a0520; 5'-nucleotidase / UDP-sugar diphosphatase: cpdB, ushA.
- Deoxyuridine => dUMP. ATP + Deoxyuridine <=> ADP + dUMP (R02099, EC 2.7.1.21). Catalysed by thymidine kinase: tdk (PSPO_b0971).
- dCMP => Deoxycytidine. dCMP + H2O <=> Deoxycytidine + Orthophosphate (R01664, EC 3.1.3.5, 3.1.3.-). Catalysed by 5'/3'-nucleotidase: surE; pyrimidine 5'-nucleotidase: PSPO_a0520; 5'-nucleotidase / UDP-sugar diphosphatase: cpdB, ushA.
- dCMP <=> dCDP. ATP + dCMP <=> ADP + dCDP (R01665, EC 2.7.4.25). Catalysed by CMP/dCMP kinase: cmk.
- Deoxycytidine => Deoxyuridine. Deoxycytidine + H2O <=> Deoxyuridine + Ammonia (R02485, EC 3.5.4.5). Catalysed by cytidine deaminase: cdd.
- dCTP => dUTP. dCTP + H2O <=> dUTP + Ammonia (R02325, EC 3.5.4.13). Catalysed by dCTP deaminase: dcd (PSPO_a1401).
- dTMP => Thymidine. dTMP + H2O <=> Thymidine + Orthophosphate (R01569, EC 3.1.3.5, 3.1.3.-). Catalysed by 5'/3'-nucleotidase: surE; pyrimidine 5'-nucleotidase: PSPO_a0520; 5'-nucleotidase / UDP-sugar diphosphatase: cpdB, ushA.
- Thymidine => dTMP. ATP + Thymidine <=> ADP + dTMP (R01567, EC 2.7.1.21). Catalysed by thymidine kinase: tdk.
- dTMP => Thymine. dTMP + H2O <=> Thymine + 2-Deoxy-D-ribose 1-phosphate (R12956, EC 3.2.2.10). Catalysed by pyrimidine/purine-5'-nucleotide nucleosidase: PSPO_b0904.
- dTTP => dTMP. dTTP + H2O <=> dTMP + Diphosphate (R11323, EC 3.6.1.9, 3.6.1.-). Catalysed by nucleoside triphosphate diphosphatase: mazG (PSPO_a0851); nucleoside triphosphate pyrophosphatase: maf (PSPO_a0355).
- Inosine <=> IMP. ATP + Inosine <=> ADP + IMP (R01131, EC 2.7.1.73). Catalysed by inosine kinase: gsk (PSPO_a2773).
- Adenosine <=> Adenine. Adenosine + Orthophosphate <=> Adenine + alpha-D-Ribose 1-phosphate (R01561, EC 2.4.2.1). Catalysed by purine-nucleoside phosphorylase: deoD; purine-nucleoside/S-methyl-5'-thioadenosine phosphorylase / adenosine deaminase: yfiH.
- Xanthosine 5'-phosphate => Xanthosine. Xanthosine 5'-phosphate + H2O <=> Xanthosine + Orthophosphate (R02719, EC 3.1.3.5). Catalysed by 5'/3'-nucleotidase: surE; 5'-nucleotidase / UDP-sugar diphosphatase: cpdB, ushA.
- Xanthosine <=> Xanthine. Xanthosine + Orthophosphate <=> Xanthine + alpha-D-Ribose 1-phosphate (R02297, EC 2.4.2.1). Catalysed by purine-nucleoside phosphorylase: deoD.
- ATP => AMP. ATP + H2O <=> AMP + Diphosphate (R00087, EC 3.6.1.9). Catalysed by nucleoside triphosphate diphosphatase: mazG.
- GTP => GMP. GTP + H2O <=> GMP + Diphosphate (R00426, EC 3.6.1.9). Catalysed by nucleoside triphosphate diphosphatase: mazG.
- UTP => UMP. UTP + H2O <=> UMP + Diphosphate (R00662, EC 3.6.1.9, 3.6.1.-). Catalysed by nucleoside triphosphate diphosphatase: mazG; nucleoside triphosphate pyrophosphatase: maf; UTP pyrophosphatase: PSPO_a1219.
- CTP => CMP. CTP + H2O <=> CMP + Diphosphate (R00515, EC 3.6.1.9, 3.6.1.-). Catalysed by nucleoside triphosphate diphosphatase: mazG; nucleoside triphosphate pyrophosphatase: maf.
- Guanosine <=> GMP. ATP + Guanosine <=> ADP + GMP (R01228, EC 2.7.1.73). Catalysed by inosine kinase: gsk.
- XTP => Xanthosine 5'-phosphate. XTP + H2O <=> Xanthosine 5'-phosphate + Diphosphate (R02720, EC 3.6.1.66). Catalysed by XTP/dITP diphosphohydrolase: rdgB (PSPO_a2357).
- dIDP <=> dITP. ATP + dIDP <=> ADP + dITP (R03530, EC 2.7.4.6). Catalysed by nucleoside-diphosphate kinase: ndk.
- dITP => 2'-Deoxyinosine 5'-phosphate. dITP + H2O <=> 2'-Deoxyinosine 5'-phosphate + Diphosphate (R03531, EC 3.6.1.66). Catalysed by XTP/dITP diphosphohydrolase: rdgB.
- 2'-Deoxyinosine 5'-phosphate => Deoxyinosine. 2'-Deoxyinosine 5'-phosphate + H2O <=> Deoxyinosine + Orthophosphate (R12958, EC 3.1.3.5). Catalysed by 5'/3'-nucleotidase: surE; 5'-nucleotidase / UDP-sugar diphosphatase: cpdB, ushA.
- Deoxyinosine <=> Hypoxanthine. Deoxyinosine + Orthophosphate <=> Hypoxanthine + 2-Deoxy-D-ribose 1-phosphate (R02748, EC 2.4.2.1). Catalysed by purine-nucleoside phosphorylase: deoD.
- XTP => XDP. XTP + H2O <=> XDP + Orthophosphate (R12589, EC 3.6.1.73). Catalysed by inosine/xanthosine triphosphatase: PSPO_a0519.
- ITP => IDP. ITP + H2O <=> IDP + Orthophosphate (R00719, EC 3.6.1.73). Catalysed by inosine/xanthosine triphosphatase: PSPO_a0519.
- IDP <=> ITP. ATP + IDP <=> ADP + ITP (R00722, EC 2.7.4.6). Catalysed by nucleoside-diphosphate kinase: ndk.
- dAMP <=> dADP. ATP + dAMP <=> ADP + dADP (R01547, EC 2.7.4.3). Catalysed by adenylate kinase: adk.
- dAMP => Deoxyadenosine. dAMP + H2O <=> Deoxyadenosine + Orthophosphate (R02088, EC 3.1.3.5). Catalysed by 5'/3'-nucleotidase: surE; 5'-nucleotidase / UDP-sugar diphosphatase: cpdB, ushA.
- Deoxyadenosine => Deoxyinosine. Deoxyadenosine + H2O <=> Deoxyinosine + Ammonia (R02556, EC 3.5.4.4). Catalysed by adenosine deaminase: add.
- Deoxyadenosine <=> Adenine. Deoxyadenosine + Orthophosphate <=> Adenine + 2-Deoxy-D-ribose 1-phosphate (R02557, EC 2.4.2.1). Catalysed by purine-nucleoside phosphorylase: deoD.

The pathway described above: Nucleotide metabolism - Pseudoalteromonas spongiae
KEGG pathway pspo01232
Class: Pathway map

## Modules complete in this genome
- Adenine ribonucleotide biosynthesis, IMP => ADP,ATP (M00049)
- Guanine ribonucleotide biosynthesis, IMP => GDP,GTP (M00050)
- Pyrimidine ribonucleotide biosynthesis, UMP => UDP/UTP,CDP/CTP (M00052)
- Deoxyribonucleotide biosynthesis, ADP/GDP/CDP/UDP => dATP/dGTP/dCTP/dUTP (M00053)
